A KEGG organism pathway
Organism: Enterobacter hormaechei subsp. hoffmannii ECNIH3 (Prokaryotes > Bacteria > Enterobacteria > Enterobacter)
Genes are placed on KEGG's reference pathway by orthology. The organism may not use every step.

Reaction sequence 1:
1) L-Glutamine => Carbamoyl phosphate. 2 ATP + L-Glutamine + HCO3- + H2O <=> 2 ADP + Orthophosphate + L-Glutamate + Carbamoyl phosphate (R00575, EC 6.3.5.5). Catalysed by carbamoyl-phosphate synthase large subunit: carB (ECNIH3_03440); carbamoyl-phosphate synthase small subunit: ECNIH3_03435.
2) Carbamoyl phosphate => N-Carbamoyl-L-aspartate. Carbamoyl phosphate + L-Aspartate <=> Orthophosphate + N-Carbamoyl-L-aspartate (R01397, EC 2.1.3.2). Catalysed by aspartate carbamoyltransferase catalytic subunit: ECNIH3_02665; aspartate carbamoyltransferase regulatory subunit: ECNIH3_02660.
3) N-Carbamoyl-L-aspartate <=> (S)-Dihydroorotate. (S)-Dihydroorotate + H2O <=> N-Carbamoyl-L-aspartate (R01993, EC 3.5.2.3). Catalysed by dihydroorotase: ECNIH3_02585, ECNIH3_08090.
4) (S)-Dihydroorotate <=> Orotate. (S)-Dihydroorotate + Quinone <=> Orotate + Hydroquinone (R01868, EC 1.3.5.2). Catalysed by dihydroorotate dehydrogenase: ECNIH3_07630.
5) Orotate + 5-Phospho-alpha-D-ribose 1-diphosphate <=> Orotidine 5'-phosphate. Orotidine 5'-phosphate + Diphosphate <=> Orotate + 5-Phospho-alpha-D-ribose 1-diphosphate (R01870, EC 2.4.2.10). Catalysed by orotate phosphoribosyltransferase: pyrE (ECNIH3_00785).
6) Orotidine 5'-phosphate => UMP. Orotidine 5'-phosphate <=> UMP + CO2 (R00965, EC 4.1.1.23). Catalysed by orotidine-5'-phosphate decarboxylase: ECNIH3_11680.

Reaction sequence 2:
1) UDP => dUDP. dUDP + Thioredoxin disulfide + H2O <=> Thioredoxin + UDP (R02018, EC 1.17.4.1). Catalysed by ribonucleoside-diphosphate reductase alpha chain: ECNIH3_14865, ECNIH3_16635; ribonucleoside-diphosphate reductase beta chain: ECNIH3_14870, ECNIH3_16640.
2) dUDP <=> dUTP. ATP + dUDP <=> ADP + dUTP (R02331, EC 2.7.4.6). Catalysed by nucleoside-diphosphate kinase: ECNIH3_15855.
3) dUTP => dUMP. dUTP + H2O <=> dUMP + Diphosphate (R02100, EC 3.6.1.23). Catalysed by dUTP diphosphatase: ECNIH3_00795.
4) dUMP => dTMP. dUMP + 5,10-Methylenetetrahydrofolate <=> Dihydrofolate + dTMP (R02101, EC 2.1.1.45). Catalysed by thymidylate synthase: ECNIH3_17320.
5) dTMP => dTDP. ATP + dTMP <=> ADP + dTDP (R02094, EC 2.7.4.9). Catalysed by dTMP kinase: ECNIH3_08270.
6) dTDP <=> dTTP. ATP + dTDP <=> ADP + dTTP (R02093, EC 2.7.4.6). Catalysed by nucleoside-diphosphate kinase: ECNIH3_15855.

Reaction sequence 3:
1) UMP <=> UDP. ATP + UMP <=> ADP + UDP (R00158, EC 2.7.4.22). Catalysed by uridylate kinase: ECNIH3_04060.
2) UDP <=> UTP. ATP + UDP <=> ADP + UTP (R00156, EC 2.7.4.6). Catalysed by nucleoside-diphosphate kinase: ECNIH3_15855.
3) UTP => CTP. ATP + UTP + Ammonia <=> ADP + Orthophosphate + CTP (R00571, EC 6.3.4.2). Catalysed by CTP synthase: pyrG (ECNIH3_17115). Alternatively: ATP + UTP + L-Glutamine + H2O <=> ADP + Orthophosphate + CTP + L-Glutamate (R00573, EC 6.3.4.2). Catalysed by CTP synthase: pyrG.
4) CTP <=> CDP. ATP + CDP <=> ADP + CTP (R00570, EC 2.7.4.6). Catalysed by nucleoside-diphosphate kinase: ECNIH3_15855.

Reaction sequence 4:
1) Uracil => (Z)-3-Ureidoacrylate peracid. Uracil + Reduced FMN + Oxygen <=> (Z)-3-Ureidoacrylate peracid + FMN (R09936, EC 1.14.99.46). Catalysed by pyrimidine oxygenase: ECNIH3_07870; flavin reductase: ECNIH3_07845.
2) (Z)-3-Ureidoacrylate peracid => (Z)-3-Peroxyaminoacrylate. (Z)-3-Ureidoacrylate peracid + H2O <=> (Z)-3-Peroxyaminoacrylate + Carbamate (R09947, EC 3.5.1.110). Catalysed by ureidoacrylate peracid hydrolase: ECNIH3_07865.
3) (Z)-3-Peroxyaminoacrylate <=> Aminoacrylate (R09982). Catalysed by aminoacrylate peracid reductase: ECNIH3_07860.
4) Aminoacrylate => 3-Oxopropanoate. Aminoacrylate + H2O <=> 3-Oxopropanoate + Ammonia (R09983, EC 3.5.1.-). Catalysed by aminoacrylate hydrolase: ECNIH3_07855.
5) 3-Oxopropanoate => 3-Hydroxypropanoate. 3-Hydroxypropanoate + NADP+ <=> 3-Oxopropanoate + NADPH + H+ (R09289, EC 1.1.1.-). Catalysed by 3-hydroxypropanoate dehydrogenase: ECNIH3_07850; 3-hydroxy acid dehydrogenase / malonic semialdehyde reductase: ECNIH3_09910.

Reaction sequence 5:
1) ADP => dADP. dADP + Thioredoxin disulfide + H2O <=> Thioredoxin + ADP (R02017, EC 1.17.4.1). Catalysed by ribonucleoside-diphosphate reductase alpha chain: ECNIH3_14865, ECNIH3_16635; ribonucleoside-diphosphate reductase beta chain: ECNIH3_14870, ECNIH3_16640.
2) dADP => dATP. ATP + dADP <=> ADP + dATP (R01137, EC 2.7.4.6). Catalysed by nucleoside-diphosphate kinase: ECNIH3_15855.
3) New starting compound: GDP => dGDP. dGDP + Thioredoxin disulfide + H2O <=> GDP + Thioredoxin (R02019, EC 1.17.4.1). Catalysed by ribonucleoside-diphosphate reductase alpha chain: ECNIH3_14865, ECNIH3_16635; ribonucleoside-diphosphate reductase beta chain: ECNIH3_14870, ECNIH3_16640.
4) dGDP => dGTP. ATP + dGDP <=> ADP + dGTP (R01857, EC 2.7.4.6). Catalysed by nucleoside-diphosphate kinase: ECNIH3_15855.
5) New starting compound: CDP => dCDP. dCDP + Thioredoxin disulfide + H2O <=> Thioredoxin + CDP (R02024, EC 1.17.4.1). Catalysed by ribonucleoside-diphosphate reductase alpha chain: ECNIH3_14865, ECNIH3_16635; ribonucleoside-diphosphate reductase beta chain: ECNIH3_14870, ECNIH3_16640.
6) dCDP <=> dCTP. ATP + dCDP <=> ADP + dCTP (R02326, EC 2.7.4.6). Catalysed by nucleoside-diphosphate kinase: ECNIH3_15855.
7) New starting compound: UDP => dUDP. Reaction R02018 (ECNIH3_14865, ECNIH3_16635, ECNIH3_14870, ECNIH3_16640), as in step 1 of reaction sequence 2.
8) dUDP <=> dUTP. Reaction R02331 (ECNIH3_15855), as in step 2 of reaction sequence 2.

Further reactions:
Uracil => UMP. UMP + Diphosphate <=> Uracil + 5-Phospho-alpha-D-ribose 1-diphosphate (R00966, EC 2.4.2.9). Catalysed by uracil phosphoribosyltransferase: upp (ECNIH3_15700).
UMP => Uridine. UMP + H2O <=> Uridine + Orthophosphate (R00963, EC 3.1.3.5, 3.1.3.-). Catalysed by 5'-nucleotidase: ECNIH3_06230; 5'/3'-nucleotidase: surE (ECNIH3_17000); pyrimidine 5'-nucleotidase: ECNIH3_03190; 5'-nucleotidase / UDP-sugar diphosphatase: ushA (ECNIH3_05275).
Uridine => UMP. ATP + Uridine <=> ADP + UMP (R00964, EC 2.7.1.48). Catalysed by uridine kinase: ECNIH3_14215.
UMP => Uracil. UMP + H2O <=> Uracil + D-Ribose 5-phosphate (R12955, EC 3.2.2.10). Catalysed by pyrimidine/purine-5'-nucleotide nucleosidase: ECNIH3_17195.
Uridine => UMP. UTP + Uridine <=> UDP + UMP (R00967). Catalysed by uridine kinase: ECNIH3_14215.
Uridine => UMP. GTP + Uridine <=> GDP + UMP (R00968, EC 2.7.1.48). Catalysed by uridine kinase: ECNIH3_14215.
Uridine => UMP. ITP + Uridine <=> IDP + UMP (R00970). Catalysed by uridine kinase: ECNIH3_14215.
Uridine => Uracil. Uridine + H2O <=> Uracil + D-Ribose (R01080, EC 3.2.2.3, 3.2.2.8). Catalysed by pyrimidine-specific ribonucleoside hydrolase: rihA (ECNIH3_06130).
Uridine <=> Uracil. Uridine + Orthophosphate <=> Uracil + alpha-D-Ribose 1-phosphate (R01876, EC 2.4.2.2, 2.4.2.3). Catalysed by uridine phosphorylase: ECNIH3_01185; purine/pyrimidine-nucleoside phosphorylase: ECNIH3_04750.
Uridine => UMP. dGTP + Uridine <=> dGDP + UMP (R01880). Catalysed by uridine kinase: ECNIH3_14215.
Uridine => UMP. dTTP + Uridine <=> dTDP + UMP (R02097). Catalysed by uridine kinase: ECNIH3_14215.
Uridine => UMP. dCTP + Uridine <=> dCDP + UMP (R02327). Catalysed by uridine kinase: ECNIH3_14215.
Uridine => UMP. dUTP + Uridine <=> dUDP + UMP (R02332). Catalysed by uridine kinase: ECNIH3_14215.
dUMP => dUDP. ATP + dUMP <=> ADP + dUDP (R02098, EC 2.7.4.9). Catalysed by dTMP kinase: ECNIH3_08270.
dUMP => Deoxyuridine. dUMP + H2O <=> Deoxyuridine + Orthophosphate (R02102, EC 3.1.3.5, 3.1.3.89, 3.1.3.-). Catalysed by 5'-nucleotidase: ECNIH3_06230; 5'/3'-nucleotidase: surE; 5'-deoxynucleotidase: ECNIH3_15065; pyrimidine 5'-nucleotidase: ECNIH3_03190; 5'-nucleotidase / UDP-sugar diphosphatase: ushA.
Deoxyuridine => dUMP. ATP + Deoxyuridine <=> ADP + dUMP (R02099, EC 2.7.1.21). Catalysed by thymidine kinase: ECNIH3_11975.
Deoxyuridine <=> Uracil. Deoxyuridine + Orthophosphate <=> Uracil + 2-Deoxy-D-ribose 1-phosphate (R02484, EC 2.4.2.3, 2.4.2.4). Catalysed by uridine phosphorylase: ECNIH3_01185; thymidine phosphorylase: ECNIH3_03235.
dTMP => Thymidine. dTMP + H2O <=> Thymidine + Orthophosphate (R01569, EC 3.1.3.5, 3.1.3.89, 3.1.3.-). Catalysed by 5'-nucleotidase: ECNIH3_06230; 5'/3'-nucleotidase: surE; 5'-deoxynucleotidase: ECNIH3_15065; pyrimidine 5'-nucleotidase: ECNIH3_03190; 5'-nucleotidase / UDP-sugar diphosphatase: ushA.
Thymidine => dTMP. ATP + Thymidine <=> ADP + dTMP (R01567, EC 2.7.1.21). Catalysed by thymidine kinase: ECNIH3_11975.
dTMP => Thymine. dTMP + H2O <=> Thymine + 2-Deoxy-D-ribose 1-phosphate (R12956, EC 3.2.2.10). Catalysed by pyrimidine/purine-5'-nucleotide nucleosidase: ECNIH3_17195.
Thymidine <=> Thymine + 2-Deoxy-D-ribose 1-phosphate. Thymidine + Orthophosphate <=> Thymine + 2-Deoxy-D-ribose 1-phosphate (R01570, EC 2.4.2.2, 2.4.2.4). Catalysed by thymidine phosphorylase: ECNIH3_03235; purine/pyrimidine-nucleoside phosphorylase: ECNIH3_04750.
dTTP => dTMP. dTTP + H2O <=> dTMP + Diphosphate (R11323, EC 3.6.1.9, 3.6.1.-). Catalysed by nucleoside triphosphate diphosphatase: mazG (ECNIH3_17120); nucleoside triphosphate pyrophosphatase: ECNIH3_19765.
Ureidoacrylate => Aminoacrylate + Carbamate. Ureidoacrylate + H2O <=> Aminoacrylate + Carbamate (R09980, EC 3.5.1.110). Catalysed by ureidoacrylate peracid hydrolase: ECNIH3_07865.
UTP => UMP. UTP + H2O <=> UMP + Diphosphate (R00662, EC 3.6.1.9, 3.6.1.-). Catalysed by nucleoside triphosphate diphosphatase: mazG; nucleoside triphosphate pyrophosphatase: ECNIH3_19765; UTP pyrophosphatase: ECNIH3_18940.
UTP => dUTP. UTP + Formate <=> dUTP + CO2 + H2O (R11635, EC 1.1.98.6). Catalysed by ribonucleoside-triphosphate reductase (formate): ECNIH3_02615.
CTP => CMP. CTP + H2O <=> CMP + Diphosphate (R00515, EC 3.6.1.65, 3.6.1.9, 3.6.1.-). Catalysed by nucleoside triphosphate diphosphatase: mazG; nucleoside triphosphate pyrophosphatase: ECNIH3_19765; (d)CTP diphosphatase: ECNIH3_08645.
CMP => Cytosine. CMP + H2O <=> Cytosine + D-Ribose 5-phosphate (R00510, EC 3.2.2.10). Catalysed by pyrimidine/purine-5'-nucleotide nucleosidase: ECNIH3_17195.
Cytosine => Uracil. Cytosine + H2O <=> Uracil + Ammonia (R00974, EC 3.5.4.1). Catalysed by cytosine/creatinine deaminase: ECNIH3_19630.
Cytosine <=> Cytidine. Cytidine + Orthophosphate <=> Cytosine + alpha-D-Ribose 1-phosphate (R02296, EC 2.4.2.2). Catalysed by purine/pyrimidine-nucleoside phosphorylase: ECNIH3_04750.
Cytidine => CMP. ATP + Cytidine <=> ADP + CMP (R00513, EC 2.7.1.48). Catalysed by uridine kinase: ECNIH3_14215.
CMP => Cytidine. CMP + H2O <=> Cytidine + Orthophosphate (R00511, EC 3.1.3.5, 3.1.3.-). Catalysed by 5'-nucleotidase: ECNIH3_06230; 5'/3'-nucleotidase: surE; pyrimidine 5'-nucleotidase: ECNIH3_03190; 5'-nucleotidase / UDP-sugar diphosphatase: ushA.
Cytidine => CMP. UTP + Cytidine <=> UDP + CMP (R00516). Catalysed by uridine kinase: ECNIH3_14215.
CMP <=> CDP. ATP + CMP <=> ADP + CDP (R00512, EC 2.7.4.25). Catalysed by CMP/dCMP kinase: cmk (ECNIH3_07490).
dCTP => dCMP. dCTP + H2O <=> dCMP + Diphosphate (R01668, EC 3.6.1.65). Catalysed by (d)CTP diphosphatase: ECNIH3_08645.
dCMP => Deoxycytidine. dCMP + H2O <=> Deoxycytidine + Orthophosphate (R01664, EC 3.1.3.5, 3.1.3.89, 3.1.3.-). Catalysed by 5'-nucleotidase: ECNIH3_06230; 5'/3'-nucleotidase: surE; 5'-deoxynucleotidase: ECNIH3_15065; pyrimidine 5'-nucleotidase: ECNIH3_03190; 5'-nucleotidase / UDP-sugar diphosphatase: ushA.
dCMP <=> dCDP. ATP + dCMP <=> ADP + dCDP (R01665, EC 2.7.4.25). Catalysed by CMP/dCMP kinase: cmk.
2'-Deoxy-5-hydroxymethylcytidine-5'-diphosphate => 2'-Deoxy-5-hydroxymethylcytidine-5'-triphosphate. 2'-Deoxy-5-hydroxymethylcytidine-5'-diphosphate + ATP <=> 2'-Deoxy-5-hydroxymethylcytidine-5'-triphosphate + ADP (R00139, EC 2.7.4.6). Catalysed by nucleoside-diphosphate kinase: ECNIH3_15855.
Deoxycytidine => Deoxyuridine. Deoxycytidine + H2O <=> Deoxyuridine + Ammonia (R02485, EC 3.5.4.5). Catalysed by cytidine deaminase: ECNIH3_14590.
dCTP => dUTP. dCTP + H2O <=> dUTP + Ammonia (R02325, EC 3.5.4.13). Catalysed by dCTP deaminase: ECNIH3_14210.
Cytidine => CMP. GTP + Cytidine <=> GDP + CMP (R00517, EC 2.7.1.48). Catalysed by uridine kinase: ECNIH3_14215.
Cytidine => CMP. dATP + Cytidine <=> dADP + CMP (R01548). Catalysed by uridine kinase: ECNIH3_14215.
Cytidine => Uridine. Cytidine + H2O <=> Uridine + Ammonia (R01878, EC 3.5.4.5). Catalysed by cytidine deaminase: ECNIH3_14590.
Cytidine => CMP. dGTP + Cytidine <=> dGDP + CMP (R02091). Catalysed by uridine kinase: ECNIH3_14215.
Cytidine => Cytosine. Cytidine + H2O <=> Cytosine + D-Ribose (R02137, EC 3.2.2.8). Catalysed by pyrimidine-specific ribonucleoside hydrolase: rihA.
Cytidine => CMP. dCTP + Cytidine <=> dCDP + CMP (R02371). Catalysed by uridine kinase: ECNIH3_14215.
Cytidine => CMP. dUTP + Cytidine <=> dUDP + CMP (R02372). Catalysed by uridine kinase: ECNIH3_14215.
CTP => dCTP. CTP + Formate <=> dCTP + CO2 + H2O (R11636, EC 1.1.98.6). Catalysed by ribonucleoside-triphosphate reductase (formate): ECNIH3_02615.
5-Methylcytosine => Thymine. 5-Methylcytosine + H2O <=> Thymine + Ammonia (R01411, EC 3.5.4.1). Catalysed by cytosine/creatinine deaminase: ECNIH3_19630.
2',3'-Cyclic UMP => 3'-UMP. 2',3'-Cyclic UMP + H2O <=> 3'-UMP (R03538, EC 3.1.4.16). Catalysed by 2',3'-cyclic-nucleotide 2'-phosphodiesterase / 3'-nucleotidase: cpdB (ECNIH3_02455).
3'-UMP => Uridine. 3'-UMP + H2O <=> Uridine + Orthophosphate (R01877, EC 3.1.3.6). Catalysed by 2',3'-cyclic-nucleotide 2'-phosphodiesterase / 3'-nucleotidase: cpdB; 5'/3'-nucleotidase: surE.
2',3'-Cyclic CMP => 3'-CMP. 2',3'-Cyclic CMP + H2O <=> 3'-CMP (R03929, EC 3.1.4.16). Catalysed by 2',3'-cyclic-nucleotide 2'-phosphodiesterase / 3'-nucleotidase: cpdB.
3'-CMP => Cytidine. 3'-CMP + H2O <=> Cytidine + Orthophosphate (R02370, EC 3.1.3.6). Catalysed by 2',3'-cyclic-nucleotide 2'-phosphodiesterase / 3'-nucleotidase: cpdB; 5'/3'-nucleotidase: surE.

This pathway is Pyrimidine metabolism - Enterobacter hormaechei subsp. hoffmannii ECNIH3.
KEGG pathway ecla00240
Class: Metabolism > Nucleotide metabolism

Modules complete in this genome:
De novo pyrimidine biosynthesis, glutamine (+ PRPP) => UMP (M00051)
Pyrimidine ribonucleotide biosynthesis, UMP => UDP/UTP,CDP/CTP (M00052)
Deoxyribonucleotide biosynthesis, ADP/GDP/CDP/UDP => dATP/dGTP/dCTP/dUTP (M00053)
Pyrimidine deoxyribonucleotide biosynthesis, UDP => dTTP (M00938)
Pyrimidine degradation, uracil => 3-hydroxypropanoate (M00939)
